# Cardiolipin Biosynthesis CL(i-13:0/i-14:0/i-16:0/a-17:0) (SMP0057722, PW058647)

Organism: Homo sapiens
Category: Disease

## Description
Cardiolipin (CL) is an important component of the inner mitochondrial membrane where it constitutes about 20% of the total lipid composition. It is essential for the optimal function of numerous enzymes that are involved in mitochondrial energy metabolism. (Wikipedia) Cardiolipin biosynthesis occurs mainly in the mitochondria, but there also exists an alternative synthesis route for CDP-diacylglycerol that takes place in the endoplasmic reticulum. This second route may supplement this pathway. All membrane-localized enzymes are coloured dark green in the image. First, dihydroxyacetone phosphate (or glycerone phosphate) from glycolysis is used by the cytosolic enzyme glycerol-3-phosphate dehydrogenase [NAD(+)] to synthesize sn-glycerol 3-phosphate. Second, the mitochondrial outer membrane enzyme glycerol-3-phosphate acyltransferase esterifies an acyl-group to the sn-1 position of sn-glycerol 3-phosphate to form 1-acyl-sn-glycerol 3-phosphate (lysophosphatidic acid or LPA). Third, the enzyme 1-acyl-sn-glycerol-3-phosphate acyltransferase converts LPA into phosphatidic acid (PA or 1,2-diacyl-sn-glycerol 3-phosphate) by esterifying an acyl-group to the sn-2 position of the glycerol backbone. PA is then transferred to the inner mitochondrial membrane to continue cardiolipin synthesis. Fourth, magnesium-dependent phosphatidate cytidylyltransferase catalyzes the conversion of PA into CDP-diacylglycerol. Fifth, CDP-diacylglycerol--glycerol-3-phosphate 3-phosphatidyltransferase synthesizes phosphatidylglycerophosphate (PGP). Sixth, phosphatidylglycerophosphatase and protein-tyrosine phosphatase dephosphorylates PGP to form phosphatidylglycerol (PG). Last, cardiolipin synthase catalyzes the synthesis of cardiolipin by transferring a phosphatidyl group from a second CDP-diacylglycerol to PG. It requires a divalent metal cation cofactor. Newly synthesized cardiolipins undergo remodeling, a process carried out by the enzyme tafazzin. A mutated tafazzin gene disrupts this post-synthetic remodeling and causes Barth syndrome (BTHS), an X-linked human disease (PMID: 16973164). BTHS patients seem to lack acyl specificity and consequently, many potential cardiolipin species can exist (PMID: 16226238).

## Proteins
Phosphatidate cytidylyltransferase 2 (CDS2, O95674); Cardiolipin synthase (CRLS1, Q9UJA2); CDP-diacylglycerol--glycerol-3-phosphate 3-phosphatidyltransferase, mitochondrial (PGS1, Q32NB8); Glycerol-3-phosphate acyltransferase 1, mitochondrial (GPAM, Q9HCL2); Glycerol-3-phosphate dehydrogenase [NAD(+)], cytoplasmic (GPD1, P21695); Phosphatidylglycerophosphatase and protein-tyrosine phosphatase 1 (PTPMT1, Q8WUK0); 1-acyl-sn-glycerol-3-phosphate acyltransferase epsilon (AGPAT5, Q9NUQ2)

## Metabolites
CDP-DG(i-13:0/i-14:0); CDP-DG(i-16:0/a-17:0); CL(i-13:0/i-14:0/i-16:0/a-17:0); Coenzyme A; Cytidine monophosphate; Cytidine triphosphate; Dihydroxyacetone phosphate; Glycerol 3-phosphate; Hydrogen Ion; Isotetradecanoyl-CoA; Isotridecanoyl-CoA; LPA(i-13:0/0:0); NAD; NADH; PA(i-13:0/i-14:0); PG(i-13:0/i-14:0); PGP(i-13:0/i-14:0); Phosphate; Pyrophosphate; Water

## Steps
1. NADH + Dihydroxyacetone phosphate + Hydrogen Ion => NAD + Glycerol 3-phosphate; catalyst: Glycerol-3-phosphate dehydrogenase [NAD(+)], cytoplasmic (GPD1)
2. Isotridecanoyl-CoA + Glycerol 3-phosphate => Coenzyme A + LPA(i-13:0/0:0); catalyst: Glycerol-3-phosphate acyltransferase 1, mitochondrial (GPAM)
3. LPA(i-13:0/0:0) + Isotetradecanoyl-CoA => Coenzyme A + PA(i-13:0/i-14:0); catalyst: 1-acyl-sn-glycerol-3-phosphate acyltransferase epsilon (AGPAT5)
4. Cytidine triphosphate + PA(i-13:0/i-14:0) => CDP-DG(i-13:0/i-14:0) + Pyrophosphate; catalyst: Phosphatidate cytidylyltransferase 2 (CDS2); EC 2.7.7.41
5. CDP-DG(i-13:0/i-14:0) + Glycerol 3-phosphate => Cytidine monophosphate + PGP(i-13:0/i-14:0); catalyst: CDP-diacylglycerol--glycerol-3-phosphate 3-phosphatidyltransferase, mitochondrial (PGS1); EC 2.7.8.5
6. Water + PGP(i-13:0/i-14:0) => Phosphate + PG(i-13:0/i-14:0); catalyst: Phosphatidylglycerophosphatase and protein-tyrosine phosphatase 1 (PTPMT1)
7. PG(i-13:0/i-14:0) + CDP-DG(i-16:0/a-17:0) => Cytidine monophosphate + CL(i-13:0/i-14:0/i-16:0/a-17:0); catalyst: Cardiolipin synthase (CRLS1)

## Linked pathways
Glycolysis via Dihydroxyacetone phosphate

## References
PMID 16678169, PMID 21173190, PMID 22409430, PMID 18238778, PMID 16460752, PMID 24549054, PMID 7772607, PMID 14702039, PMID 17974005